Pterin biosynthesis in Mycobacterium tuberculosis H37Rv
Subsystem of Mycobacterium tuberculosis H37Rv SEED model (ModelSEED/ProjectNotebooks), a genome-scale metabolic model of Mycobacterium tuberculosis H37Rv. It holds 5 reactions and 2 genes.

1. GTP 7,8-8,9-dihydrolase, EC 3.5.4.16
   H2O + GTP => Formamidopyrimidine nucleoside triphosphate  (cytosol)
   Genes: peg.3612

2. Formamidopyrimidine nucleoside triphosphate 7,8-8,9-dihydrolase, EC 3.5.4.16
   H2O + Formamidopyrimidine nucleoside triphosphate <=> Formate + H+ + 2,5-Diaminopyrimidine nucleoside triphosphate  (cytosol)
   Genes: peg.3612

3. GTP 7,8-8,9-dihydrolase, EC 3.5.4.16
   2,5-Diaminopyrimidine nucleoside triphosphate <=> 2,5-Diamino-6-(5'-triphosphoryl-3',4'-trihydroxy-2'-oxopentyl)- amino-4-oxopyrimidine  (cytosol)
   Genes: peg.3612

4. 2-Amino-4-hydroxy-6-(erythro-1,2,3-trihydroxypropyl), EC 3.5.4.16
   2,5-Diamino-6-(5'-triphosphoryl-3',4'-trihydroxy-2'-oxopentyl)- amino-4-oxopyrimidine => H2O + 7,8-Dihydroneopterin 3'-triphosphate  (cytosol)
   Genes: peg.3612

5. 4a-hydroxytetrahydrobiopterin hydro-lyase, EC 4.2.1.96
   4a-Hydroxytetrahydrobiopterin <=> H2O + Dihydrobiopterin  (cytosol)
   Genes: peg.3112

Genes: peg.3612, peg.3112